Gut microbiome atlas model msp_0093: Butanoate metabolism
Organism: [Clostridium] sp. CAG:62 (metagenomic species pangenome msp_0093)
9 reactions.
The model file names no subsystems; reactions are grouped by the subsystem or pathway that their identifiers have in BiGG, VMH, KEGG or MetaCyc, so a group may be only a fragment of its pathway.

1. butyraldehyde:NAD+ oxidoreductase (CoA-acetylating) (rxn00869), EC 1.2.1.10, 1.2.1.57
   NAD + CoA + Butanal -> NADH + H+ + Butyryl-CoA  (cytosol)

2. Butanoyl-CoA:orthophosphate butanoyltransferase (rxn00871), EC 2.3.1.19
   Phosphate + H+ + Butyryl-CoA <-> CoA + Butanoylphosphate  (cytosol)

3. 4-Hydroxybutanoate:NAD+ oxidoreductase (rxn01201), EC 1.1.1.61
   NADH + H+ + 4-Oxobutanoate -> NAD + 4-Hydroxybutanoate  (cytosol)

4. acetyl-CoA: 4-hydroxybutanoate CoA transferase (rxn03641), EC 2.8.3.-
   Acetyl-CoA + 4-Hydroxybutanoate <-> Acetate + 4-Hydroxybutyryl-CoA  (cytosol)

5. 4-hydroxybutyryl-CoA dehydratase (rxn03642), EC 4.2.1.120
   4-Hydroxybutyryl-CoA <-> H2O + 3-Butenoyl-CoA  (cytosol)

6. Vinylacetyl-CoA delta3-delta2-isomerase (rxn02171), EC 5.3.3.3
   3-Butenoyl-CoA <-> Crotonyl-CoA  (cytosol)

7. rxn02527, EC 1.1.1.-
   NADH + H+ + Butanal -> NAD + n-Butanol  (cytosol)

8. rxn02528, EC 1.1.1.-
   NADPH + H+ + Butanal <-> NADP + n-Butanol  (cytosol)

9. 3-Butyn-1-al:NAD+ oxidoreductase (rxn03468), EC 1.2.1.3
   H2O + NAD + 3-Butyn-1-al -> NADH + 2 H+ + 3-Butynoate  (cytosol)